One subsystem of TBepimetabat4163Balanced (celawson87/reverseEcology), a genome-scale metabolic model of an organism or community that the file does not name: 18 reactions and 2 genes.

- H2O + ala-L-Thr-L ⇌ L-Threonine + L-Alanine in the cytoplasm. aminopeptidase, encoded by kb|g.236066.CDS.1238 or kb|g.236066.CDS.992.
- H2O + ala-L-glu-L ⇌ L-Alanine + L-Glutamate in the cytoplasm. aminopeptidase, encoded by kb|g.236066.CDS.1238 or kb|g.236066.CDS.992.
- H2O + gly-glu-L ⇌ Glycine + L-Glutamate in the cytoplasm. aminopeptidase, encoded by kb|g.236066.CDS.1238 or kb|g.236066.CDS.992.
- H2O + gly-asp-L ⇌ Glycine + L-Aspartate in the cytoplasm. aminopeptidase (EC 3.4.13.18), encoded by kb|g.236066.CDS.1238 or kb|g.236066.CDS.992.
- H2O + Gly-Cys ⇌ Glycine + L-Cysteine in the cytoplasm. Gly-Cys aminopeptidase (EC 3.4.11.2), encoded by kb|g.236066.CDS.1238 or kb|g.236066.CDS.992.
- H2O + gly-asn-L ⇌ Glycine + L-Asparagine in the cytoplasm. aminopeptidase, encoded by kb|g.236066.CDS.1238 or kb|g.236066.CDS.992.
- H2O + Gly-Leu ⇌ Glycine + L-Leucine in the cytoplasm. Gly-Leu aminopeptidase (EC 3.4.11.2), encoded by kb|g.236066.CDS.1238 or kb|g.236066.CDS.992.
- H2O + L-alanylglycine ⇌ Glycine + L-Alanine in the cytoplasm. aminopeptidase (EC 3.4.13.18), encoded by kb|g.236066.CDS.1238 or kb|g.236066.CDS.992.
- H2O + Cys-Gly ⇌ Glycine + L-Cysteine in the cytoplasm. membrane alanyl aminopeptidase (EC 3.4.11.2, 3.4.11.1, 3.4.11.23, 3.4.13.3), encoded by kb|g.236066.CDS.1238 or kb|g.236066.CDS.992.
- H2O + Gly-Gln ⇌ Glycine + L-Glutamine in the cytoplasm. aminopeptidase (EC 3.4.13.18), encoded by kb|g.236066.CDS.1238 or kb|g.236066.CDS.992.
- H2O + Gly-Phe ⇌ Glycine + L-Phenylalanine in the cytoplasm. Gly-Phe aminopeptidase (EC 3.4.11.2), encoded by kb|g.236066.CDS.1238 or kb|g.236066.CDS.992.
- H2O + Gly-Tyr ⇌ Glycine + L-Tyrosine in the cytoplasm. Gly-Try aminopeptidase (EC 3.4.11.2), encoded by kb|g.236066.CDS.1238 or kb|g.236066.CDS.992.
- H2O + Gly-Met ⇌ Glycine + L-Methionine in the cytoplasm. aminopeptidase (EC 3.4.13.18), encoded by kb|g.236066.CDS.1238 or kb|g.236066.CDS.992.
- H2O + Ala-Gln ⇌ L-Alanine + L-Glutamine in the cytoplasm. aminopeptidase (EC 3.4.13.18), encoded by kb|g.236066.CDS.1238 or kb|g.236066.CDS.992.
- H2O + ala-L-asp-L ⇌ L-Alanine + L-Aspartate in the cytoplasm. aminopeptidase (EC 3.4.13.18), encoded by kb|g.236066.CDS.1238 or kb|g.236066.CDS.992.
- H2O + Ala-His ⇌ L-Alanine + L-Histidine in the cytoplasm. aminopeptidase (EC 3.4.13.18), encoded by kb|g.236066.CDS.1238 or kb|g.236066.CDS.992.
- H2O + gly-pro-L → Glycine + H+ + L-Proline in the cytoplasm. aminopeptidase, encoded by kb|g.236066.CDS.1238 or kb|g.236066.CDS.992.
- H2O + Ala-Leu → L-Alanine + L-Leucine in the cytoplasm. aminopeptidase (EC 3.4.13.18), encoded by kb|g.236066.CDS.1238 or kb|g.236066.CDS.992.

Genes: kb|g.236066.CDS.1238, kb|g.236066.CDS.992

Subsystem: Recycling of Peptidoglycan Amino Acids|Protein degradation